# Biosynthesis of amino acids - Ostrinia nubilalis (European corn borer)
KEGG pathway onu01230
Organism: Ostrinia nubilalis (European corn borer) (Eukaryotes > Animals > Insects > Lepidoptera)
The steps and any description are KEGG's general ones. This genome's genes are matched to them by orthology.
Class: Pathway map

Glycolysis, core module involving three-carbon compounds (module M00002, complete in this genome)
Step 1: Glycerone phosphate <=> D-Glyceraldehyde 3-phosphate. D-Glyceraldehyde 3-phosphate <=> Glycerone phosphate (R01015, EC 5.3.1.1). Catalysed by triosephosphate isomerase (TIM): Tpi (135086518).
Step 2: D-Glyceraldehyde 3-phosphate <=> 3-Phospho-D-glyceroyl phosphate. D-Glyceraldehyde 3-phosphate + Orthophosphate + NAD+ <=> 3-Phospho-D-glyceroyl phosphate + NADH + H+ (R01061, EC 1.2.1.12). Catalysed by glyceraldehyde 3-phosphate dehydrogenase (phosphorylating): 135078779.
Step 3: 3-Phospho-D-glyceroyl phosphate <=> 3-Phospho-D-glycerate. ATP + 3-Phospho-D-glycerate <=> ADP + 3-Phospho-D-glyceroyl phosphate (R01512, EC 2.7.2.3). Catalysed by phosphoglycerate kinase: Pgk (135080408).
Step 4: 3-Phospho-D-glycerate <=> 2-Phospho-D-glycerate. 2-Phospho-D-glycerate <=> 3-Phospho-D-glycerate (R01518, EC 5.4.2.11). Catalysed by 2,3-bisphosphoglycerate-dependent phosphoglycerate mutase: Pglym (135082524).
Step 5: 2-Phospho-D-glycerate <=> Phosphoenolpyruvate. 2-Phospho-D-glycerate <=> Phosphoenolpyruvate + H2O (R00658, EC 4.2.1.11). Catalysed by enolase 1/2/3: Eno (135075211), 135086857.
Step 6: Phosphoenolpyruvate => Pyruvate. ATP + Pyruvate <=> ADP + Phosphoenolpyruvate (R00200, EC 2.7.1.40). Catalysed by pyruvate kinase: 135073753, 135073981, 135074232, 135088303.

Pentose phosphate pathway, non-oxidative phase, fructose-6P => ribose-5P (module M00007, complete in this genome)
Step 1: D-Fructose 6-phosphate + D-Glyceraldehyde 3-phosphate <=> D-Erythrose 4-phosphate + D-Xylulose 5-phosphate (R01067, EC 2.2.1.1). Catalysed by transketolase: 135081468.
Step 2: D-Erythrose 4-phosphate + D-Fructose 6-phosphate <=> Sedoheptulose 7-phosphate + D-Glyceraldehyde 3-phosphate. Sedoheptulose 7-phosphate + D-Glyceraldehyde 3-phosphate <=> D-Erythrose 4-phosphate + D-Fructose 6-phosphate (R08575, EC 2.2.1.2). Catalysed by transaldolase: Taldo (135073254).
Step 3: Sedoheptulose 7-phosphate + D-Glyceraldehyde 3-phosphate <=> D-Ribose 5-phosphate + D-Xylulose 5-phosphate (R01641, EC 2.2.1.1). Catalysed by transketolase: 135081468.
Step 4: D-Xylulose 5-phosphate <=> D-Ribulose 5-phosphate. D-Ribulose 5-phosphate <=> D-Xylulose 5-phosphate (R01529, EC 5.1.3.1). Catalysed by ribulose-phosphate 3-epimerase: Rpe (135073803).
Step 5: D-Ribulose 5-phosphate <=> D-Ribose 5-phosphate. D-Ribose 5-phosphate <=> D-Ribulose 5-phosphate (R01056, EC 5.3.1.6). Catalysed by ribose 5-phosphate isomerase A: Rpi (135073243).

Citrate cycle, first carbon oxidation, oxaloacetate => 2-oxoglutarate (module M00010, complete in this genome)
Step 1: Oxaloacetate + Acetyl-CoA => Citrate. Citrate + CoA <=> Acetyl-CoA + H2O + Oxaloacetate (R00351, EC 2.3.3.1). Catalysed by citrate synthase: kdn (135086702).
Step 2: Citrate => Isocitrate. Citrate <=> cis-Aconitate + H2O (R01325, EC 4.2.1.3). Catalysed by aconitate hydratase: mAcon1 (135074697), 135085312. Then: Isocitrate <=> cis-Aconitate + H2O (R01900, EC 4.2.1.3). Catalysed by aconitate hydratase: mAcon1, 135085312. Alternatively: Citrate <=> Isocitrate (R01324, EC 4.2.1.3). Catalysed by aconitate hydratase: mAcon1, 135085312.
Step 3: Isocitrate => 2-Oxoglutarate. Isocitrate + NADP+ <=> Oxalosuccinate + NADPH + H+ (R01899, EC 1.1.1.42). Catalysed by isocitrate dehydrogenase: Idh (135071730), 135082903. Then: Oxalosuccinate <=> 2-Oxoglutarate + CO2 (R00268, EC 1.1.1.42). Catalysed by isocitrate dehydrogenase: Idh, 135082903. Alternatively: Isocitrate + NADP+ <=> 2-Oxoglutarate + CO2 + NADPH + H+ (R00267, EC 1.1.1.42). Catalysed by isocitrate dehydrogenase: Idh, 135082903. Alternatively: Isocitrate + NAD+ <=> 2-Oxoglutarate + CO2 + NADH + H+ (R00709, EC 1.1.1.41). Catalysed by isocitrate dehydrogenase (NAD+): Idh3a (135079201), Idh3b (135083754), Idh3g (135085758).

Serine biosynthesis, glycerate-3P => serine (module M00020, complete in this genome)
Step 1: 3-Phospho-D-glycerate <=> 3-Phosphonooxypyruvate. 3-Phospho-D-glycerate + NAD+ <=> 3-Phosphonooxypyruvate + NADH + H+ (R01513, EC 1.1.1.95). Catalysed by D-3-phosphoglycerate dehydrogenase / 2-oxoglutarate reductase: 135087241.
Step 2: 3-Phosphonooxypyruvate <=> O-Phospho-L-serine. O-Phospho-L-serine + 2-Oxoglutarate <=> 3-Phosphonooxypyruvate + L-Glutamate (R04173, EC 2.6.1.52). Catalysed by phosphoserine aminotransferase: Psat1 (135073859).
Step 3: O-Phospho-L-serine => L-Serine. O-Phospho-L-serine + H2O <=> L-Serine + Orthophosphate (R00582, EC 3.1.3.3). Catalysed by phosphoserine phosphatase: aay (135075280).

Proline biosynthesis, glutamate => proline (module M00015, complete in this genome)
Step 1: L-Glutamate => L-Glutamyl 5-phosphate. ATP + L-Glutamate <=> ADP + L-Glutamyl 5-phosphate (R00239, EC 2.7.2.11). Catalysed by delta-1-pyrroline-5-carboxylate synthetase: P5CS (135076290).
Step 2: L-Glutamyl 5-phosphate => L-Glutamate 5-semialdehyde. L-Glutamate 5-semialdehyde + Orthophosphate + NADP+ <=> L-Glutamyl 5-phosphate + NADPH + H+ (R03313, EC 1.2.1.41). Catalysed by delta-1-pyrroline-5-carboxylate synthetase: P5CS.
Step 3: L-Glutamate 5-semialdehyde => (S)-1-Pyrroline-5-carboxylate. L-Glutamate 5-semialdehyde <=> (S)-1-Pyrroline-5-carboxylate + H2O (R03314). Non-enzymatic.
Step 4: (S)-1-Pyrroline-5-carboxylate => L-Proline. L-Proline + NADP+ <=> (S)-1-Pyrroline-5-carboxylate + NADPH + H+ (R01251, EC 1.5.1.2). Catalysed by pyrroline-5-carboxylate reductase: P5cr (135076521), 135084320.

Arginine biosynthesis, ornithine => arginine (module M00844, complete in this genome)
Step 1: Carbamoyl phosphate + L-Ornithine => L-Citrulline. Carbamoyl phosphate + L-Ornithine <=> Orthophosphate + L-Citrulline (R01398, EC 2.1.3.3). Catalysed by ornithine carbamoyltransferase: 135083963.
Step 2: L-Citrulline + L-Aspartate => N-(L-Arginino)succinate. ATP + L-Citrulline + L-Aspartate <=> AMP + Diphosphate + N-(L-Arginino)succinate (R01954, EC 6.3.4.5). Catalysed by argininosuccinate synthase: Ass (135080623).
Step 3: N-(L-Arginino)succinate => L-Arginine + Fumarate. N-(L-Arginino)succinate <=> Fumarate + L-Arginine (R01086, EC 4.3.2.1). Catalysed by argininosuccinate lyase: Argl (135071811).

Cysteine biosynthesis, homocysteine + serine => cysteine (module M00338, complete in this genome)
Step 1: L-Serine + L-Homocysteine => L-Cystathionine. L-Serine + L-Homocysteine <=> L-Cystathionine + H2O (R01290, EC 4.2.1.22). Catalysed by cystathionine beta-synthase: 135080596, 135080597.
Step 2: L-Cystathionine => L-Cysteine. L-Cystathionine + H2O <=> L-Cysteine + Ammonia + 2-Oxobutanoate (R01001, EC 4.4.1.1). Catalysed by cystathionine gamma-lyase: Cth (135073024).

Further reactions
3-Methyl-2-oxobutanoic acid <=> L-Valine. L-Valine + 2-Oxoglutarate <=> 3-Methyl-2-oxobutanoic acid + L-Glutamate (R01214, EC 2.6.1.42). Catalysed by branched-chain amino acid aminotransferase: Bcat (135073296).
(S)-3-Methyl-2-oxopentanoic acid <=> L-Isoleucine. L-Isoleucine + 2-Oxoglutarate <=> (S)-3-Methyl-2-oxopentanoic acid + L-Glutamate (R02199, EC 2.6.1.42). Catalysed by branched-chain amino acid aminotransferase: Bcat.
L-Threonine => 2-Oxobutanoate. L-Threonine <=> 2-Oxobutanoate + Ammonia (R00996, EC 4.3.1.19). Catalysed by threonine dehydratase: 135080389, 135080390, 135080391, 135080557, 135080558, 135080559.
L-Methionine => S-Adenosyl-L-methionine. Orthophosphate + Diphosphate + S-Adenosyl-L-methionine <=> ATP + L-Methionine + H2O (R00177, EC 2.5.1.6). Catalysed by S-adenosylmethionine synthetase: Sam-S (135073893).
N-Acetylornithine => L-Ornithine. N-Acetylornithine + H2O <=> Acetate + L-Ornithine (R00669, EC 3.5.1.14). Catalysed by aminoacylase: 135072539, 135072586, 135072819, 135076346.
L-Arginine => L-Ornithine + Urea. L-Arginine + H2O <=> L-Ornithine + Urea (R00551, EC 3.5.3.1). Catalysed by arginase: arg (135081592).
D-Fructose 6-phosphate <=> D-Fructose 1,6-bisphosphate. ATP + D-Fructose 6-phosphate <=> ADP + D-Fructose 1,6-bisphosphate (R00756, EC 2.7.1.11). Catalysed by 6-phosphofructokinase 1: Pfk (135071725).
D-Fructose 1,6-bisphosphate <=> D-Glyceraldehyde 3-phosphate. D-Fructose 1,6-bisphosphate <=> Glycerone phosphate + D-Glyceraldehyde 3-phosphate (R01068, EC 4.1.2.13). Catalysed by fructose-bisphosphate aldolase, class I: 135081978, Ald1 (135082147).
Phenylpyruvate => L-Phenylalanine. L-Phenylalanine + 2-Oxoglutarate <=> Phenylpyruvate + L-Glutamate (R00694, EC 2.6.1.1). Catalysed by aspartate aminotransferase, cytoplasmic: Got1 (135084994); aspartate aminotransferase, mitochondrial: Got2 (135087640).
3-(4-Hydroxyphenyl)pyruvate => L-Tyrosine. L-Tyrosine + 2-Oxoglutarate <=> 3-(4-Hydroxyphenyl)pyruvate + L-Glutamate (R00734, EC 2.6.1.1). Catalysed by aspartate aminotransferase, cytoplasmic: Got1; aspartate aminotransferase, mitochondrial: Got2.
O-Acetyl-L-serine + Hydrogen sulfide => L-Cysteine. O-Acetyl-L-serine + Hydrogen sulfide <=> L-Cysteine + Acetate (R00897, EC 2.5.1.47). Catalysed by cysteine synthase: 135077137.
D-Ribose 5-phosphate => 5-Phospho-alpha-D-ribose 1-diphosphate. ATP + D-Ribose 5-phosphate <=> AMP + 5-Phospho-alpha-D-ribose 1-diphosphate (R01049, EC 2.7.6.1). Catalysed by ribose-phosphate pyrophosphokinase: Prps (135079246), 135079278.
L-Aspartate <=> Oxaloacetate. L-Aspartate + 2-Oxoglutarate <=> Oxaloacetate + L-Glutamate (R00355, EC 2.6.1.1). Catalysed by aspartate aminotransferase, cytoplasmic: Got1; aspartate aminotransferase, mitochondrial: Got2.
L-Aspartate => L-Asparagine. ATP + L-Aspartate + L-Glutamine + H2O <=> AMP + Diphosphate + L-Asparagine + L-Glutamate (R00578, EC 6.3.5.4). Catalysed by asparagine synthase (glutamine-hydrolysing): AsnS (135076198).
L-Glutamate => L-Glutamine. ATP + L-Glutamate + Ammonia <=> ADP + Orthophosphate + L-Glutamine (R00253, EC 6.3.1.2). Catalysed by glutamine synthetase: 135072033, 135072034, 135087048, 135088665.
L-Threonine <=> Glycine. L-Threonine <=> Glycine + Acetaldehyde (R00751, EC 4.1.2.48). Catalysed by threonine aldolase: 135074364, 135074465.
Glycine <=> L-Serine. 5,10-Methylenetetrahydrofolate + Glycine + H2O <=> Tetrahydrofolate + L-Serine (R00945, EC 2.1.2.1). Catalysed by glycine hydroxymethyltransferase: Shmt (135074643).
L-Serine => Pyruvate. L-Serine <=> Pyruvate + Ammonia (R00220, EC 4.3.1.19). Catalysed by threonine dehydratase: 135080389, 135080390, 135080391, 135080557, 135080558, 135080559.
2-Oxoglutarate <=> L-Glutamate. L-Alanine + 2-Oxoglutarate <=> Pyruvate + L-Glutamate (R00258, EC 2.6.1.2). Catalysed by alanine transaminase: 135077761, 135077762.
(S)-1-Pyrroline-5-carboxylate => L-Proline. L-Proline + NAD+ <=> (S)-1-Pyrroline-5-carboxylate + NADH + H+ (R01248, EC 1.5.1.2). Catalysed by pyrroline-5-carboxylate reductase: P5cr, 135084320.
O-Phospho-L-serine => L-Cysteine. O-Phospho-L-serine + Hydrogen sulfide <=> L-Cysteine + Orthophosphate (R07274, EC 2.5.1.47). Catalysed by cysteine synthase: 135077137.
L-Phenylalanine => L-Tyrosine. Tetrahydrobiopterin + L-Phenylalanine + Oxygen <=> Dihydrobiopterin + L-Tyrosine + H2O (R01795, EC 1.14.16.1). Catalysed by phenylalanine-4-hydroxylase: 135087010.
L-Leucine <=> 4-Methyl-2-oxopentanoate. L-Leucine + 2-Oxoglutarate <=> 4-Methyl-2-oxopentanoate + L-Glutamate (R01090, EC 2.6.1.42). Catalysed by branched-chain amino acid aminotransferase: Bcat.

Other genes on the map
Gogat (135071248): uncharacterized protein LOC135071248 [K00264; EC 1.4.1.14]

Modules complete in this genome
Serine biosynthesis, glycerate-3P => serine (M00020)
Cysteine biosynthesis, homocysteine + serine => cysteine (M00338)
Citrate cycle, first carbon oxidation, oxaloacetate => 2-oxoglutarate (M00010)
Glycolysis, core module involving three-carbon compounds (M00002)
PRPP biosynthesis, ribose-5P => PRPP (M00005)
Pentose phosphate pathway, non-oxidative phase, fructose-6P => ribose-5P (M00007)
Proline biosynthesis, glutamate => proline (M00015)
Arginine biosynthesis, ornithine => arginine (M00844)
